Kluyvera_ascorbata_ATCC_33433 (opencobra/cobratoolbox): Reactions with no subsystem
Organism: Kluyvera ascorbata ATCC 33433
1 reaction.

reaction | equation | compartment | EC | gene rule | PMID
biomass383 | 35.5403 H2O + 0.0030965 NADP+ + 0.0030965 NAD+ + 0.0030965 acyl carrier protein + 0.0030965 CoA + 0.0030965 Thiamine diphosphate + 0.21909 L-glutamate(1-) + 0.0030965 S-Adenosyl-L-methionine + 0.50987 Glycine + 40.1102 ATP + 0.13541 GTP + 0.21909 L-glutamine + 0.0030965 Adenosylcobalamin + 0.20083 L-aspartate(1-) + 0.42793 L-alanine + 0.0030965 Putrescine + 0.0030965 10-Formyltetrahydrofolate + 0.0030965 5,6,7,8-Tetrahydrofolate + 0.079264 L-histidine + 0.37539 L-leucine + 0.21107 L-threonine + 0.0030965 2-Demethylmenaquinone 8 + 0.0030965 Menaquinone 8 + 0.076146 L-cysteine + 0.2467 L-argininium(1+) + 0.20083 L-asparagine + 0.28544 L-lysinium(1+) + 0.1278 L-methionine + 0.0030965 calcium(2+) + 0.0030965 sulfate + 0.010648 Phosphatidylglycerol (dioctadecanoyl, n-C18:0) + 0.010648 cardiolipin (tetraoctadecanoyl, n-C18:0) + 0.010648 Phosphatidylglycerol (14-methyl-hexadecanoyl, anteiso-C17) + 0.010648 cardiolipin (14-methyl-hexadecanoyl, anteiso-C17) + 0.010648 Phosphatidylglycerol (15-methyl-hexadecanoyl, iso-C17) + 0.010648 cardiolipin (15-methyl-hexadecanoyl, iso-C17) + 0.0030965 Co2+ + 0.090832 UTP + 0.084104 CTP + 0.0030965 Ubiquinone-8 + 0.0030965 Cu2+ + 0.0030965 FAD + 0.017411 dCTP + 0.0030965 Fe2+ + 0.0030965 Protoheme + 0.0030965 Fe3+ + 0.0030965 Riboflavin + 0.014629 dTTP + 0.0030965 Reduced glutathione + 0.17946 L-serine + 0.014629 dATP + 0.15452 L-phenylalanine + 0.18435 L-proline + 0.12068 L-tyrosine + 0.0030965 Spermidine + 0.025011 core oligosaccharide lipid A + 0.0030965 potassium + 0.2418 L-isoleucine + 0.047202 L-tryptophan + 0.0030965 5-Methyltetrahydrofolate + 0.0030965 magnesium + 0.0030965 Mn2+ + 0.017411 dGTP + 0.0030965 Pyridoxal 5'-phosphate + 0.025011 Undecaprenyl diphosphate + 0.025011 Peptidoglycan polymer (n subunits) + 0.010648 phosphatidylethanolamine (dioctadecanoyl, n-C18:0) + 0.010648 Phosphatidylethanolamine (14-methyl-hexadecanoyl, anteiso-C17) + 0.010648 Phosphatidylethanolamine (15-methyl-hexadecanoyl, iso-C17) + 0.0030965 Siroheme + 0.35223 L-valine + 0.0030965 Zinc + DNA replication + Protein biosynthesis + 0.0030965 Chloride + RNA transcription → 40 H+ + 39.9969 phosphate + 0.4846 Diphosphate + 40 ADP + 0.0030965 apoprotein + 0.0030965 Cobinamide + Produced biomass + 0.0030965 5,6-Dimethylbenzimidazole + 0.025011 Peptidoglycan polymer (n-1 subunits) | cytosol | - | - | -